fusarin C biosynthesis in an organism or community that the file does not name
Subsystem of Generated from BioCyc Pathway/Genome Database (bernardnguyen/RetSynth), a genome-scale metabolic model of an organism or community that the file does not name. It holds 6 reactions and 5 genes.

1. RXN-16744, EC 2.1.1.-
   carboxy-fusarin C + S-adenosyl-L-methionine -> fusarin C + S-adenosyl-L-homocysteine  (CCO-CYTOSOL)
   Genes: G-44070

2. RXN-16740, EC 1.14.13.-
   prefusarin + NADPH + H+ + oxygen -> 20-hydroxy-prefusarin + NADP+ + H2O  (CCO-CYTOSOL)
   Genes: G-44068

3. RXN-16741, EC 1.14.13.-
   20-hydroxy-prefusarin + NADPH + H+ + oxygen -> 20-hydroxy-13-14 epoxy-prefusarin + NADP+ + H2O  (CCO-CYTOSOL)
   Genes: G-44069

4. RXN-16742, EC 1.14.13.-
   20-hydroxy-13-14 epoxy-prefusarin + NADPH + H+ + oxygen -> 20-hydroxy-fusarin + NADP+ + H2O  (CCO-CYTOSOL)
   Genes: G-44069

5. RXN-16739, EC 6.3.2.-
   (5E,7E,9E,11E,13Z)-5,9,11,13-tetramethylpentadeca-5,7,9,11,13-pentaene-2,4-dioyl-[acp] + L-homoserine + ATP + NADPH -> prefusarin + a holo-[acyl-carrier protein] + AMP + diphosphate + NADP+ + H2O  (CCO-CYTOSOL)
   Genes: (G-44067) or (G-44066)

6. RXN-16738, EC 2.3.1.-
   acetyl-CoA + 6 malonyl-CoA + a holo-[acyl-carrier protein] + 4 S-adenosyl-L-methionine + 5 NADPH + 7 H+ -> (5E,7E,9E,11E,13Z)-5,9,11,13-tetramethylpentadeca-5,7,9,11,13-pentaene-2,4-dioyl-[acp] + 7 CoA + 4 S-adenosyl-L-homocysteine + 6 CO2 + 5 NADP+ + 5 H2O  (CCO-CYTOSOL)
   Genes: (G-44067) or (G-44066)